KBase model GCF_001267175.1: Fatty acid elongation
Organism: Thiopseudomonas alkaliphila
17 reactions and 8 genes.
The model file names no subsystems; reactions are grouped by the subsystem or pathway that their identifiers have in BiGG, VMH, KEGG or MetaCyc, so a group may be only a fragment of its pathway.

reaction | equation | compartment | EC | gene rule | PMID
rxn03239_c0: (S)-3-Hydroxyhexadecanoyl-CoA:NAD+ oxidoreductase | NAD + (S)-3-Hydroxyhexadecanoyl-CoA <-> NADH + H+ + 3-Oxopalmitoyl-CoA | cytosol | 1.1.1.211, 1.1.1.35 | AKN87_RS05520 and AKN87_RS05510 and fadB | -
rxn02804_c0: myristoyl-CoA:acetylCoA C-myristoyltransferase | Acetyl-CoA + Myristoyl-CoA <-> CoA + 3-Oxopalmitoyl-CoA | cytosol | 2.3.1.155, 2.3.1.16 | bktB and AKN87_RS05515 and fadA and AKN87_RS05860 | -
rxn03248_c0: Hexanoyl-CoA:acetyl-CoA C-acyltransferase | Acetyl-CoA + Hexanoyl-CoA <-> CoA + 3-Oxooctanoyl-CoA | cytosol | 2.3.1.16 | bktB and AKN87_RS05515 and fadA and AKN87_RS05860 | -
rxn03246_c0: (S)-Hydroxyoctanoyl-CoA:NAD+ oxidoreductase | NAD + (S)-Hydroxyoctanoyl-CoA <-> NADH + H+ + 3-Oxooctanoyl-CoA | cytosol | 1.1.1.211, 1.1.1.35 | AKN87_RS05520 and AKN87_RS05510 and fadB | -
rxn03245_c0: (S)-Hydroxydecanoyl-CoA hydro-lyase | (S)-Hydroxydecanoyl-CoA <-> H2O + (2E)-Decenoyl-CoA | cytosol | 4.2.1.17, 4.2.1.74 | AKN87_RS02545 and fadB | -
rxn02911_c0: (S)-3-Hydroxydodecanoyl-CoA hydro-lyase | (S)-3-Hydroxydodecanoyl-CoA <-> H2O + (2E)-Dodecenoyl-CoA | cytosol | 4.2.1.17, 4.2.1.74 | AKN87_RS02545 and fadB | -
rxn06777_c0: (S)-3-Hydroxytetradecanoyl-CoA:NAD+ oxidoreductase | NAD + (S)-3-Hydroxytetradecanoyl-CoA <-> NADH + H+ + 3-Oxotetradecanoyl-CoA | cytosol | 1.1.1.211, 1.1.1.35 | AKN87_RS05520 and AKN87_RS05510 and fadB | -
rxn06510_c0: Lauroyl-CoA:acetyl-CoA C-acyltransferase | Acetyl-CoA + Lauroyl-CoA <-> CoA + 3-Oxotetradecanoyl-CoA | cytosol | 2.3.1.16 | bktB and AKN87_RS05515 and fadA and AKN87_RS05860 | -
rxn03240_c0: (S)-3-Hydroxyhexadecanoyl-CoA hydro-lyase | (S)-3-Hydroxyhexadecanoyl-CoA <-> H2O + (2E)-Hexadecenoyl-CoA | cytosol | 4.2.1.17, 4.2.1.74 | AKN87_RS02545 and fadB | -
rxn03244_c0: (S)-Hydroxydecanoyl-CoA:NAD+ oxidoreductase | NAD + (S)-Hydroxydecanoyl-CoA <-> NADH + H+ + 3-Oxodecanoyl-CoA | cytosol | 1.1.1.211, 1.1.1.35 | AKN87_RS05520 and AKN87_RS05510 and fadB | -
rxn02680_c0: Octanoyl-CoA:acetyl-CoA C-acyltransferase | Acetyl-CoA + Octanoyl-CoA <-> CoA + 3-Oxodecanoyl-CoA | cytosol | 2.3.1.16 | bktB and AKN87_RS05515 and fadA and AKN87_RS05860 | -
rxn03247_c0: (S)-Hydroxyoctanoyl-CoA hydro-lyase | (S)-Hydroxyoctanoyl-CoA <-> H2O + (2E)-Octenoyl-CoA | cytosol | 4.2.1.17, 4.2.1.74 | AKN87_RS02545 and fadB | -
rxn03243_c0: Decanoyl-CoA:acetyl-CoA C-acyltransferase | Acetyl-CoA + Decanoyl-CoA <-> CoA + 3-Oxododecanoyl-CoA | cytosol | 2.3.1.16 | bktB and AKN87_RS05515 and fadA and AKN87_RS05860 | -
rxn03242_c0: (S)-3-Hydroxydodecanoyl-CoA:NAD+ oxidoreductase | NAD + (S)-3-Hydroxydodecanoyl-CoA <-> NADH + H+ + 3-Oxododecanoyl-CoA | cytosol | 1.1.1.211, 1.1.1.35 | AKN87_RS05520 and AKN87_RS05510 and fadB | -
rxn03249_c0: (S)-Hydroxyhexanoyl-CoA:NAD+ oxidoreductase | NAD + (S)-Hydroxyhexanoyl-CoA <-> NADH + H+ + 3-Oxohexanoyl-CoA | cytosol | 1.1.1.211, 1.1.1.35 | AKN87_RS05520 and AKN87_RS05510 and fadB | -
rxn00874_c0: butanoyl-CoA:acetyl-CoA C-butanoyltransferase | Acetyl-CoA + Butyryl-CoA <-> CoA + 3-Oxohexanoyl-CoA | cytosol | 2.3.1.16, 2.3.1.9 | (bktB and AKN87_RS05515 and fadA and AKN87_RS05860) or (bktB and AKN87_RS05515 and fadA and AKN87_RS05860) | -
rxn03241_c0: (S)-3-Hydroxytetradecanoyl-CoA hydro-lyase | (S)-3-Hydroxytetradecanoyl-CoA <-> H2O + (2E)-Tetradecenoyl-CoA | cytosol | 4.2.1.17, 4.2.1.74 | AKN87_RS02545 and fadB | -

Genes: AKN87_RS05520, AKN87_RS05510, fadB, bktB, AKN87_RS05515, fadA, AKN87_RS05860, AKN87_RS02545